One subsystem of filtered-Reactions.tbl (DriesClose/Validation-PaRMMoSaHN), a genome-scale metabolic model of an organism or community that the file does not name: 4 reactions and 1 gene.

- D-glucose-6-phosphate ⇌ D-fructose-6-phosphate in the cytosol. D-glucose-6-phosphate aldose-ketose-isomerase (EC 5.3.1.9), encoded by NOEMGP_13320.
- beta-D-Glucose 6-phosphate ⇌ D-fructose-6-phosphate in the cytosol. beta-D-Glucose 6-phosphate ketol-isomerase (EC 5.3.1.9), encoded by NOEMGP_13320.
- D-glucose-6-phosphate ⇌ beta-D-Glucose 6-phosphate in the cytosol. alpha-D-Glucose 6-phosphate ketol-isomerase (EC 5.3.1.9), encoded by NOEMGP_13320.
- 6-O-phosphonato-alpha-D-glucopyranose ⇌ 6-O-phosphonato-beta-D-fructofuranose in the cytosol. alpha-D-Glucose 6-phosphate ketol-isomerase (EC 5.3.1.9), encoded by NOEMGP_13320.

Subsystem: GDP-mannose biosynthesis